Transport in an organism or community that the file does not name
Subsystem of genome2 (anttonalberdi/metadeep), a genome-scale metabolic model of an organism or community that the file does not name. It holds 37 reactions and 23 genes.
The model file names no subsystems; reactions are grouped by the subsystem or pathway that their identifiers have in BiGG, VMH, KEGG or MetaCyc, so a group may be only a fragment of its pathway.

- Cu+ [cytosol] + ATP [cytosol] + H2O [cytosol] -> Cu+ [extracellular] + ADP [cytosol] + phosphate [cytosol] + H+ [cytosol]. Cu+ exporting P-type ATPase, encoded by NODE_68_length_134166_cov_40.564033_8.
- Cu2+ [cytosol] + ATP [cytosol] + H2O [cytosol] -> Cu2+ [extracellular] + ADP [cytosol] + phosphate [cytosol] + H+ [cytosol]. copper-transporting ATPase, encoded by NODE_68_length_134166_cov_40.564033_8.
- a polyisoprenyl-teichoic acid [cytosol] + H2O [cytosol] + ATP [cytosol] -> a polyisoprenyl-teichoic acid [extracellular] + phosphate [cytosol] + ADP [cytosol] + H+ [cytosol]. ATP phosphohydrolase (teichoic-acid-exporting), encoded by NODE_955_length_32967_cov_42.569731_25.
- oxaloacetate [cytosol] + H+ [cytosol] + 2 Na+ [cytosol] -> pyruvate [cytosol] + CO2 [cytosol] + 2 Na+ [extracellular]. RXN-19736, encoded by (NODE_46_length_160920_cov_43.509924_60) or (NODE_65_length_136160_cov_47.507241_52) or (NODE_46_length_160920_cov_43.509924_61).
- NADP+ [extracellular] + H+ [extracellular] + 2 e- [cytosol] -> NADPH [extracellular]. RXN-19772, no gene assigned.
- an oxidized ferredoxin [iron-sulfur] cluster [extracellular] + e- [cytosol] -> a reduced ferredoxin [iron-sulfur] cluster [extracellular]. RXN-15468, no gene assigned.
- Ca2+ [cytosol] + ATP [cytosol] + H2O [cytosol] -> Ca2+ [extracellular] + ADP [cytosol] + phosphate [cytosol] + H+ [cytosol]. plastid envelope ATPase, encoded by (NODE_441_length_52199_cov_46.335341_52) or (NODE_93_length_115124_cov_39.524972_75).
- D-galactose [extracellular] + ATP [cytosol] + H2O [cytosol] -> D-galactose [cytosol] + ADP [cytosol] + phosphate [cytosol] + H+ [cytosol]. D-galactose ABC transporter, encoded by (NODE_46_length_160920_cov_43.509924_50) or (NODE_441_length_52199_cov_46.335341_44).
- D-ribose [extracellular] + ATP [cytosol] + H2O [cytosol] -> D-ribose [cytosol] + ADP [cytosol] + phosphate [cytosol] + H+ [cytosol]. ribose ABC transporter, encoded by (NODE_46_length_160920_cov_43.509924_50) or (NODE_441_length_52199_cov_46.335341_44).
- Zn2+ [cytosol] + ATP [cytosol] + H2O [cytosol] -> Zn2+ [extracellular] + ADP [cytosol] + phosphate [cytosol] + H+ [cytosol]. Zn2+-exporting ATPase, encoded by (NODE_356_length_60079_cov_43.987622_19) or (NODE_93_length_115124_cov_39.524972_89).
- Cd2+ [cytosol] + ATP [cytosol] + H2O [cytosol] -> Cd2+ [extracellular] + ADP [cytosol] + phosphate [cytosol] + H+ [cytosol]. Cd2+-exporting ATPase, encoded by (NODE_356_length_60079_cov_43.987622_19) or (NODE_93_length_115124_cov_39.524972_89).
- β-D-galactofuranose [extracellular] + ATP [cytosol] + H2O [cytosol] -> β-D-galactofuranose [cytosol] + ADP [cytosol] + phosphate [cytosol] + H+ [cytosol]. transport of β-D-galactofuranose, encoded by (NODE_46_length_160920_cov_43.509924_50) or (NODE_441_length_52199_cov_46.335341_44).
- α-D-galactofuranose [extracellular] + ATP [cytosol] + H2O [cytosol] -> α-D-galactofuranose [cytosol] + phosphate [cytosol] + ADP [cytosol] + H+ [cytosol]. transport of α-D-galactofuranose, encoded by (NODE_46_length_160920_cov_43.509924_50) or (NODE_441_length_52199_cov_46.335341_44).
- ATP [cytosol] + H2O [cytosol] + D-xylose [extracellular] -> ADP [cytosol] + phosphate [cytosol] + H+ [cytosol] + D-xylose [cytosol]. xylose ABC transporter, encoded by (NODE_46_length_160920_cov_43.509924_50) or (NODE_441_length_52199_cov_46.335341_44).
- H2O [cytosol] + ATP [cytosol] + L-arabinose [extracellular] -> phosphate [cytosol] + ADP [cytosol] + H+ [cytosol] + L-arabinose [cytosol]. transport of arabinose, encoded by (NODE_46_length_160920_cov_43.509924_50) or (NODE_441_length_52199_cov_46.335341_44).
- ATP [cytosol] + thiosulfate [extracellular] + H2O [cytosol] -> ADP [cytosol] + phosphate [cytosol] + thiosulfate [cytosol] + H+ [cytosol]. thiosulfate ABC transporter, encoded by NODE_338_length_61472_cov_45.197095_13.
- ATP [cytosol] + sulfate [extracellular] + H2O [cytosol] -> ADP [cytosol] + sulfate [cytosol] + phosphate [cytosol] + H+ [cytosol]. sulfate ABC transporter, encoded by NODE_338_length_61472_cov_45.197095_13.
- ATP [cytosol] + phosphate [extracellular] + H2O [cytosol] -> ADP [cytosol] + 2 phosphate [cytosol] + H+ [cytosol]. transport of phosphate, encoded by NODE_645_length_42063_cov_43.033613_26.
- menaquinone-9 [cytosol] + 5 H+ [cytosol] + NADH [cytosol] -> 4 H+ [extracellular] + menaquinol-9 [cytosol] + NAD+ [cytosol]. RXN-21415, encoded by (NODE_610_length_43277_cov_52.903868_15) or (NODE_610_length_43277_cov_52.903868_17) or (NODE_610_length_43277_cov_52.903868_16) or (NODE_65_length_136160_cov_47.507241_68).
- 4 H+ [cytosol] -> 4 H+ [extracellular]. vectoral H+ export, no gene assigned.
- ATP [cytosol] + L-glutamate [extracellular] + H2O [cytosol] -> ADP [cytosol] + phosphate [cytosol] + L-glutamate [cytosol] + H+ [cytosol]. transport of L-glutamate, encoded by NODE_91_length_116321_cov_56.815148_36.
- ATP [cytosol] + L-lysine [extracellular] + H2O [cytosol] -> ADP [cytosol] + phosphate [cytosol] + L-lysine [cytosol] + H+ [cytosol]. L-Lysine-ABC transport, encoded by NODE_91_length_116321_cov_56.815148_36.
- ATP [cytosol] + L-ornithine [extracellular] + H2O [cytosol] -> ADP [cytosol] + phosphate [cytosol] + L-ornithine [cytosol] + H+ [cytosol]. L-Ornithine-ABC transport, encoded by NODE_91_length_116321_cov_56.815148_36.
- ATP [cytosol] + L-glutamine [extracellular] + H2O [cytosol] -> ADP [cytosol] + phosphate [cytosol] + L-glutamine [cytosol] + H+ [cytosol]. transport of L-glutamine, encoded by NODE_91_length_116321_cov_56.815148_36.
- ATP [cytosol] + L-arginine [extracellular] + H2O [cytosol] -> ADP [cytosol] + phosphate [cytosol] + L-arginine [cytosol] + H+ [cytosol]. L-arginine transporter, encoded by NODE_91_length_116321_cov_56.815148_36.
- ATP [cytosol] + L-histidine [extracellular] + H2O [cytosol] -> ADP [cytosol] + phosphate [cytosol] + L-histidine [cytosol] + H+ [cytosol]. L-Histidine-ABC transport, encoded by NODE_91_length_116321_cov_56.815148_36.
- H2O [cytosol] + a polar amino acid [extracellular] + ATP [cytosol] -> phosphate [cytosol] + a polar amino acid [cytosol] + ADP [cytosol]. L-Glutamate-ABC transport, encoded by NODE_91_length_116321_cov_56.815148_36.
- ATP [cytosol] + L-aspartate [extracellular] + H2O [cytosol] -> ADP [cytosol] + L-aspartate [cytosol] + phosphate [cytosol] + H+ [cytosol]. transport of L-aspartate, encoded by NODE_91_length_116321_cov_56.815148_36.
- ATP [cytosol] + a ferric hydroxamate complex [extracellular] + H2O [cytosol] -> ADP [cytosol] + phosphate [cytosol] + a ferric hydroxamate complex [cytosol] + H+ [cytosol]. iron (III) hydroxamate ABC transporter, encoded by (NODE_71_length_132419_cov_44.199775_85) or (NODE_196_length_83039_cov_48.664622_7) or (NODE_54_length_149201_cov_45.837227_79).
- L-proline betaine [extracellular] + ATP [cytosol] + H2O [cytosol] -> L-proline betaine [cytosol] + ADP [cytosol] + phosphate [cytosol] + H+ [cytosol]. proline betaine transport in via ABC system, encoded by NODE_169_length_88322_cov_50.502407_33.
- ATP [cytosol] + iron(III)-enterobactin complex [extracellular] + H2O [cytosol] -> ADP [cytosol] + phosphate [cytosol] + iron(III)-enterobactin complex [cytosol] + H+ [cytosol]. transport of ferric enterobactin, encoded by (NODE_71_length_132419_cov_44.199775_85) or (NODE_196_length_83039_cov_48.664622_7) or (NODE_54_length_149201_cov_45.837227_79).
- a quaternary ammonium compound [extracellular] + H2O [cytosol] + ATP [cytosol] -> a quaternary ammonium compound [cytosol] + phosphate [cytosol] + ADP [cytosol] + H+ [cytosol]. transport of a quarternary amine, encoded by NODE_169_length_88322_cov_50.502407_33.
- ATP [cytosol] + iron(III) dicitrate [extracellular] + H2O [cytosol] -> ADP [cytosol] + phosphate [cytosol] + iron(III) dicitrate [cytosol] + H+ [cytosol]. transport of ferric dicitrate, encoded by (NODE_71_length_132419_cov_44.199775_85) or (NODE_196_length_83039_cov_48.664622_7) or (NODE_54_length_149201_cov_45.837227_79).
- spermine [extracellular] + ATP [cytosol] + H2O [cytosol] -> spermine [cytosol] + ADP [cytosol] + phosphate [cytosol] + H+ [cytosol]. TRANS-RXN-1542, encoded by NODE_130_length_98291_cov_46.737153_57.
- ATP [cytosol] + putrescine [extracellular] + H2O [cytosol] -> ADP [cytosol] + phosphate [cytosol] + putrescine [cytosol] + H+ [cytosol]. transport of putresince, encoded by NODE_130_length_98291_cov_46.737153_57.
- ATP [cytosol] + spermidine [extracellular] + H2O [cytosol] -> ADP [cytosol] + phosphate [cytosol] + spermidine [cytosol] + H+ [cytosol]. putrescine/spermidine ABC transporter, encoded by NODE_130_length_98291_cov_46.737153_57.
- a polyamine [extracellular] + H2O [cytosol] + ATP [cytosol] -> a polyamine [cytosol] + phosphate [cytosol] + ADP [cytosol] + H+ [cytosol]. ATP phosphohydrolase (polyamine-importing), encoded by NODE_130_length_98291_cov_46.737153_57.